Intestinimonas_butyriciproducens_ER1_SEED_model (LuisSoares/MMinte): Purine metabolism
Organism: Intestinimonas butyriciproducens
50 reactions and 35 genes.
The model file names no subsystems; reactions are grouped by the subsystem or pathway that their identifiers have in BiGG, VMH, KEGG or MetaCyc, so a group may be only a fragment of its pathway.

1. guanosine 3 5 bisdiphosphate 3 diphosphohydrolase (rxn00242_c0), EC 3.1.7.2
   H2O + Guanosine 3',5'-bis(diphosphate) => PPi + GDP  (cytosol_0)
   Genes: fig|1297617.3.peg.3414

2. ATP:AMP phosphotransferase (rxn00097_c0), EC 2.7.4.3
   ATP + AMP + H+ <=> 2 ADP  (cytosol_0)
   Genes: fig|1297617.3.peg.772

3. 2'-Deoxyguanosine 5'-monophosphate phosphohydrolase (rxn01445_c0), EC 3.1.3.5
   H2O + dGMP => Phosphate + Deoxyguanosine  (cytosol_0)
   Genes: fig|1297617.3.peg.2229 or fig|1297617.3.peg.2230 or fig|1297617.3.peg.742

4. Deoxyguanosine:orthophosphate ribosyltransferase (rxn01446_c0), EC 2.4.2.1, 2.4.2.4
   Phosphate + Deoxyguanosine <=> Guanine + deoxyribose-1-phosphate  (cytosol_0)
   Genes: fig|1297617.3.peg.903

5. guanosine phosphate alpha D ribosyltransferase (rxn01548_c0), EC 2.4.2.1, 2.4.2.15
   Phosphate + Guanosine <=> Guanine + Ribose 1-phosphate  (cytosol_0)
   Genes: fig|1297617.3.peg.903

6. GMP diphosphate 5 phospho alpha D ribosyltransferase (rxn00915_c0), EC 2.4.2.22, 2.4.2.7, 2.4.2.8
   PRPP + Guanine => PPi + H+ + GMP  (cytosol_0)
   Genes: fig|1297617.3.peg.2742

7. Guanosine 5'-monophosphate phosphohydrolase (rxn00913_c0), EC 3.1.3.5
   H2O + GMP => Phosphate + Guanosine  (cytosol_0)
   Genes: fig|1297617.3.peg.2229 or fig|1297617.3.peg.2230 or fig|1297617.3.peg.742

8. Guanosine ribohydrolase (rxn01226_c0), EC 3.2.2.1, 3.2.2.8
   H2O + Guanosine <=> D-Ribose + Guanine  (cytosol_0)
   Genes: fig|1297617.3.peg.2872

9. Adenosine ribohydrolase (rxn00927_c0), EC 3.2.2.1, 3.2.2.7, 3.2.2.8
   H2O + Adenosine <=> D-Ribose + Adenine  (cytosol_0)
   Genes: fig|1297617.3.peg.2872 or fig|1297617.3.peg.1498

10. Xanthosine ribohydrolase (rxn01545_c0), EC 3.2.2.1, 3.2.2.8
   H2O + Xanthosine <=> D-Ribose + XAN  (cytosol_0)
   Genes: fig|1297617.3.peg.2872

11. Inosine ribohydrolase (rxn01299_c0), EC 3.2.2.1, 3.2.2.2, 3.2.2.8
   H2O + Inosine <=> D-Ribose + HYXN  (cytosol_0)
   Genes: fig|1297617.3.peg.2872

12. IMP diphosphate phospho D ribosyltransferase (rxn00836_c0), EC 2.4.2.8
   PRPP + HYXN => PPi + H+ + IMP  (cytosol_0)
   Genes: fig|1297617.3.peg.2742

13. IMP:L-aspartate ligase (GDP-forming) (rxn00838_c0), EC 6.3.4.4
   GTP + L-Aspartate + IMP => Phosphate + GDP + 2 H+ + Adenylosuccinate  (cytosol_0)
   Genes: fig|1297617.3.peg.2677

14. N6 1 2 dicarboxyethylAMP AMP lyase fumarate forming (rxn00800_c0), EC 4.3.2.2
   Adenylosuccinate <=> AMP + Fumarate  (cytosol_0)
   Genes: fig|1297617.3.peg.425 or fig|1297617.3.peg.425

15. 1 5 Phosphoribosyl 5 amino 4 N succinocarboxamide imidazole AMP lyase (rxn03136_c0), EC 4.3.2.2
   SAICAR <=> H+ + Fumarate + AICAR  (cytosol_0)
   Genes: fig|1297617.3.peg.425 or fig|1297617.3.peg.425

16. 10 Formyltetrahydrofolate 5 phosphoribosyl 5 amino 4 imidazolecarboxamide formyltransferase (rxn03137_c0), EC 2.1.2.3
   10-Formyltetrahydrofolate + AICAR <=> Tetrahydrofolate + FAICAR  (cytosol_0)
   Genes: fig|1297617.3.peg.3534 and fig|1297617.3.peg.3534

17. 10 Formyltetrahydrofolate 5 phosphoribosylglycinamide formyltransferase (rxn03004_c0), EC 2.1.2.2
   10-Formyltetrahydrofolate + GAR <=> H+ + Tetrahydrofolate + N-Formyl-GAR  (cytosol_0)
   Genes: fig|1297617.3.peg.3536 or fig|1297617.3.peg.3536

18. 5 Phosphoribosylformylglycinamide L glutamine amido ligase ADP forming (rxn03084_c0), EC 6.3.5.3
   H2O + ATP + L-Glutamine + N-Formyl-GAR => ADP + Phosphate + L-Glutamate + H+ + 5'-Phosphoribosylformylglycinamidine  (cytosol_0)
   Genes: unknown gene and fig|1297617.3.peg.3483 and fig|1297617.3.peg.3483

19. 2 Formamido N1 5 phosphoribosylacetamidine cyclo ligase ADP forming (rxn02937_c0), EC 6.3.3.1
   ATP + 5'-Phosphoribosylformylglycinamidine <=> ADP + Phosphate + H+ + AIR  (cytosol_0)
   Genes: fig|1297617.3.peg.3537 or fig|1297617.3.peg.3537

20. IMP 1,2-hydrolase (decyclizing) (rxn00832_c0), EC 2.1.2.3, 3.5.4.10
   H2O + IMP <=> FAICAR  (cytosol_0)
   Genes: fig|1297617.3.peg.3534 and fig|1297617.3.peg.3534

21. Inosine 5'-monophosphate phosphohydrolase (rxn00831_c0), EC 3.1.3.5, 3.1.3.99
   H2O + IMP => Phosphate + Inosine  (cytosol_0)
   Genes: fig|1297617.3.peg.2229 or fig|1297617.3.peg.2230 or fig|1297617.3.peg.742

22. inosine phosphate alpha D ribosyltransferase (rxn01358_c0), EC 2.4.2.1, 2.4.2.15
   Phosphate + Inosine <=> HYXN + Ribose 1-phosphate  (cytosol_0)
   Genes: fig|1297617.3.peg.903

23. hypoxanthine NAD oxidoreductase (rxn01297_c0), EC 1.17.1.4
   H2O + NAD + HYXN <=> NADH + H+ + XAN  (cytosol_0)
   Genes: (fig|1297617.3.peg.2414 or fig|1297617.3.peg.3309) or fig|1297617.3.peg.2415 or (fig|1297617.3.peg.2416 or fig|1297617.3.peg.3309)

24. xanthine:NAD+ oxidoreductase (rxn01522_c0), EC 1.1.1.204, 1.17.1.4
   H2O + NAD + XAN => NADH + H+ + Urate  (cytosol_0)
   Genes: fig|1297617.3.peg.2415 and (fig|1297617.3.peg.2414 or fig|1297617.3.peg.3309) and (fig|1297617.3.peg.2416 or fig|1297617.3.peg.3309)

25. XMP:pyrophosphate phosphoribosyltransferase (rxn01544_c0), EC 2.4.2.22, 2.4.2.8
   PRPP + XAN => PPi + H+ + XMP  (cytosol_0)
   Genes: fig|1297617.3.peg.2742 or (fig|1297617.3.peg.1542 or fig|1297617.3.peg.1760)

26. Xanthosine 5'-phosphate phosphohydrolase (rxn01961_c0), EC 3.1.3.5
   H2O + XMP => Phosphate + Xanthosine  (cytosol_0)
   Genes: fig|1297617.3.peg.2229 or fig|1297617.3.peg.2230 or fig|1297617.3.peg.742

27. Xanthosine:orthophosphate ribosyltransferase (rxn01649_c0), EC 2.4.2.-, 2.4.2.1
   Phosphate + Xanthosine <=> XAN + Ribose 1-phosphate  (cytosol_0)
   Genes: fig|1297617.3.peg.903

28. Adenosine phosphate alpha D ribosyltransferase (rxn01138_c0), EC 2.4.2.1
   Phosphate + Adenosine <=> Adenine + Ribose 1-phosphate  (cytosol_0)
   Genes: fig|1297617.3.peg.903

29. Deoxyadenosine:orthophosphate ribosyltransferase (rxn01859_c0), EC 2.4.2.1
   Phosphate + Deoxyadenosine <=> Adenine + deoxyribose-1-phosphate  (cytosol_0)
   Genes: fig|1297617.3.peg.903

30. AMP diphosphate phospho D ribosyltransferase (rxn00139_c0), EC 2.4.2.7, 2.4.2.8
   PRPP + Adenine => H+ + PPi + AMP  (cytosol_0)
   Genes: unknown gene

31. Deoxyinosine:orthophosphate ribosyltransferase (rxn01985_c0), EC 2.4.2.1, 2.4.2.4
   Phosphate + Deoxyinosine <=> HYXN + deoxyribose-1-phosphate  (cytosol_0)
   Genes: fig|1297617.3.peg.903

32. IMP:NAD+ oxidoreductase (rxn00834_c0), EC 1.1.1.205
   H2O + NAD + IMP <=> NADH + H+ + XMP  (cytosol_0)
   Genes: fig|1297617.3.peg.338

33. Guanine aminohydrolase (rxn01225_c0), EC 3.5.4.3
   H2O + H+ + Guanine => NH3 + XAN  (cytosol_0)
   Genes: fig|1297617.3.peg.164

34. ATP GMP phosphotransferase (rxn00239_c0), EC 2.7.4.8
   ATP + H+ + GMP <=> ADP + GDP  (cytosol_0)
   Genes: fig|1297617.3.peg.617 or fig|1297617.3.peg.617

35. 2 Deoxyguanosine 5 triphosphate oxydized thioredoxin 2 oxidoreductase (rxn05234_c0), EC 1.17.4.2
   GTP + trdrd => H2O + dGTP + trdox  (cytosol_0)
   Genes: fig|1297617.3.peg.1300

36. 5 phosphoribosylamine diphosphate phospho alpha D ribosyltransferase glutamate amidating (rxn00790_c0), EC 2.4.2.14
   H2O + L-Glutamine + PRPP => PPi + L-Glutamate + H+ + 5-Phosphoribosylamine  (cytosol_0)
   Genes: (fig|1297617.3.peg.743 or fig|1297617.3.peg.3538) or fig|1297617.3.peg.3220

37. 5-Phospho-D-ribosylamine:glycine ligase (ADP-forming) (rxn02895_c0), EC 6.3.4.13
   ATP + Glycine + 5-Phosphoribosylamine => ADP + Phosphate + H+ + GAR  (cytosol_0)
   Genes: fig|1297617.3.peg.3532

38. Adenosine 5'-monophosphate phosphohydrolase (rxn00132_c0), EC 3.1.3.5
   H2O + AMP => Phosphate + Adenosine  (cytosol_0)
   Genes: fig|1297617.3.peg.2229 or fig|1297617.3.peg.2230 or fig|1297617.3.peg.742

39. ATP:(d)GMP phosphotransferase (rxn01509_c0), EC 2.7.4.12, 2.7.4.8
   ATP + H+ + dGMP <=> ADP + dGDP  (cytosol_0)
   Genes: fig|1297617.3.peg.617 or fig|1297617.3.peg.617

40. 1 5 Phosphoribosyl 5 amino 4 carboxyimidazole L aspartate ligase ADP forming (rxn03147_c0), EC 6.3.2.6
   ATP + L-Aspartate + 5'-Phosphoribosyl-4-carboxy-5-aminoimidazole => ADP + Phosphate + H+ + SAICAR  (cytosol_0)
   Genes: fig|1297617.3.peg.3539 or fig|1297617.3.peg.3537

41. ADPribose ribophosphohydrolase (rxn00775_c0), EC 3.6.1.-, 3.6.1.13, 3.6.1.21
   H2O + ADPribose => AMP + 2 H+ + ribose-5-phosphate  (cytosol_0)
   Genes: fig|1297617.3.peg.2179

42. ATP GTP 3 diphosphotransferase (rxn00303_c0), EC 2.7.6.5
   ATP + GTP <=> AMP + 2 H+ + Guanosine 5'-triphosphate,3'-diphosphate  (cytosol_0)
   Genes: fig|1297617.3.peg.3414

43. ATP dAMP phosphotransferase (rxn01127_c0), EC 2.7.4.11, 2.7.4.3
   ATP + H+ + dAMP <=> ADP + dADP  (cytosol_0)
   Genes: fig|1297617.3.peg.772

44. 2',3'-Cyclic AMP 3'-nucleotidohydrolase (rxn02521_c0), EC 3.1.4.16
   H2O + 2',3'-Cyclic AMP => H+ + 3'-AMP  (cytosol_0)
   Genes: fig|1297617.3.peg.2245

45. 2',3'-Cyclic GMP 3'-nucleotidohydrolase (rxn03483_c0), EC 3.1.4.16
   H2O + 2',3'-Cyclic GMP => H+ + Gp  (cytosol_0)
   Genes: fig|1297617.3.peg.2245

46. 2'-Deoxyadenosine 5'-monophosphate phosphohydrolase (rxn01507_c0), EC 3.1.3.5
   H2O + dAMP => Phosphate + Deoxyadenosine  (cytosol_0)
   Genes: fig|1297617.3.peg.2229 or fig|1297617.3.peg.2230 or fig|1297617.3.peg.742

47. ATP:carbamate phosphotransferase (rxn00114_c0), EC 2.7.2.2
   ATP + CO2 + NH3 <=> ADP + 2 H+ + Carbamoylphosphate  (cytosol_0)
   Genes: fig|1297617.3.peg.2413 or fig|1297617.3.peg.3650

48. 5-Hydroxyisourate amidohydrolase (rxn04453_c0), EC 3.5.2.17
   H2O + 5-Hydroxyisourate => H+ + 5-Hydroxy-2-oxo-4-ureido-2,5-dihydro-1H-imidazole-5-carboxylate  (cytosol_0)
   Genes: fig|1297617.3.peg.2344

49. rxn04457 (rxn04457_c0)
   5-Hydroxy-2-oxo-4-ureido-2,5-dihydro-1H-imidazole-5-carboxylate => CO2 + (R)-Allantoin  (cytosol_0)
   Genes: unknown gene

50. 2 Deoxyadenosine 5 triphosphate oxydized thioredoxin 2 oxidoreductase (rxn05232_c0), EC 1.17.4.2
   ATP + trdrd => H2O + dATP + trdox  (cytosol_0)
   Genes: fig|1297617.3.peg.1300

Genes: fig|1297617.3.peg.2742, fig|1297617.3.peg.903, fig|1297617.3.peg.425, fig|1297617.3.peg.2414, fig|1297617.3.peg.3309, fig|1297617.3.peg.2415, fig|1297617.3.peg.2416, fig|1297617.3.peg.3414, fig|1297617.3.peg.772, fig|1297617.3.peg.2229, fig|1297617.3.peg.2230, fig|1297617.3.peg.742, fig|1297617.3.peg.1300, fig|1297617.3.peg.2872, fig|1297617.3.peg.1498, fig|1297617.3.peg.743, fig|1297617.3.peg.3538, fig|1297617.3.peg.3220, fig|1297617.3.peg.2677, fig|1297617.3.peg.617, fig|1297617.3.peg.3539, fig|1297617.3.peg.3537, fig|1297617.3.peg.1542, fig|1297617.3.peg.1760, fig|1297617.3.peg.3534, fig|1297617.3.peg.2179, fig|1297617.3.peg.3532, fig|1297617.3.peg.2245, fig|1297617.3.peg.338, fig|1297617.3.peg.3483, fig|1297617.3.peg.2413, fig|1297617.3.peg.3650, fig|1297617.3.peg.2344, fig|1297617.3.peg.164, fig|1297617.3.peg.3536